Pathway: Chloroalkane and chloroalkene degradation - Sulfolobus sp. S-194
KEGG pathway sull00625
Organism: Sulfolobus sp. S-194 (Prokaryotes > Archaea > Thermoproteota > Sulfolobus)
Genes are placed on KEGG's reference pathway by orthology. The organism may not use every step.
Only part of this genome's gene assignments is listed here.
Class: Metabolism > Xenobiotics biodegradation and metabolism

Reactions:
  trans-3-Chloro-2-propene-1-ol => trans-3-Chloroallyl aldehyde. trans-3-Chloro-2-propene-1-ol + NAD+ <=> trans-3-Chloroallyl aldehyde + NADH + H+ (R05233, EC 1.1.1.1). Catalysed by alcohol dehydrogenase, propanol-preferring: EWF20_00280, EWF20_00965, EWF20_01005, EWF20_01195.
  cis-3-Chloro-2-propene-1-ol => cis-3-Chloroallyl aldehyde. cis-3-Chloro-2-propene-1-ol + NAD+ <=> cis-3-Chloroallyl aldehyde + NADH + H+ (R05234, EC 1.1.1.1). Catalysed by alcohol dehydrogenase, propanol-preferring: EWF20_00280, EWF20_00965, EWF20_01005, EWF20_01195.
